A KEGG organism pathway
Organism: Acidovorax carolinensis NA3 (Prokaryotes > Bacteria > Betaproteobacteria > Acidovorax)
Projected from a reference pathway through KEGG orthologs, so not all of it need apply to this organism.

[Reaction sequence 1]
1) Acetyl-CoA + Oxaloacetate <=> Citrate. Citrate + CoA <=> Acetyl-CoA + H2O + Oxaloacetate (R00351, EC 2.3.3.1). Catalysed by citrate synthase: CBP34_06060.
2) Citrate <=> cis-Aconitate. Citrate <=> cis-Aconitate + H2O (R01325, EC 4.2.1.3). Catalysed by aconitate hydratase: acnA (CBP34_04720); aconitate hydratase 2 / 2-methylisocitrate dehydratase: CBP34_06110.
3) cis-Aconitate <=> Isocitrate. Isocitrate <=> cis-Aconitate + H2O (R01900, EC 4.2.1.3). Catalysed by aconitate hydratase: acnA; aconitate hydratase 2 / 2-methylisocitrate dehydratase: CBP34_06110.
4) Isocitrate => Glyoxylate. Isocitrate <=> Succinate + Glyoxylate (R00479, EC 4.1.3.1). Catalysed by isocitrate/methylisocitrate lyase: CBP34_10950.
5) Acetyl-CoA + Glyoxylate <=> (S)-Malate. (S)-Malate + CoA <=> Acetyl-CoA + H2O + Glyoxylate (R00472, EC 2.3.3.9). Catalysed by malate synthase: CBP34_18090.
6) (S)-Malate <=> Oxaloacetate. (S)-Malate + NAD+ <=> Oxaloacetate + NADH + H+ (R00342, EC 1.1.1.37). Catalysed by malate dehydrogenase: CBP34_06095.

[Further reactions]
- Acetyl-CoA => Acetoacetyl-CoA. 2 Acetyl-CoA <=> CoA + Acetoacetyl-CoA (R00238, EC 2.3.1.9). Catalysed by acetyl-CoA C-acetyltransferase: CBP34_00120, CBP34_08345, CBP34_10480, CBP34_00590, CBP34_16630.
- Acetoacetyl-CoA => (R)-3-Hydroxybutanoyl-CoA. (R)-3-Hydroxybutanoyl-CoA + NADP+ <=> Acetoacetyl-CoA + NADPH + H+ (R01977, EC 1.1.1.36). Catalysed by acetoacetyl-CoA reductase: CBP34_09230.
- (R)-3-Hydroxybutanoyl-CoA => Crotonoyl-CoA. (R)-3-Hydroxybutanoyl-CoA <=> Crotonoyl-CoA + H2O (R03027, EC 4.2.1.55). Catalysed by 3-hydroxybutyryl-CoA dehydratase: CBP34_00360.
- Propanoyl-CoA => (S)-Methylmalonyl-CoA. ATP + Propanoyl-CoA + HCO3- <=> ADP + Orthophosphate + (S)-Methylmalonyl-CoA (R01859, EC 6.4.1.3). Catalysed by propionyl-CoA carboxylase alpha subunit: CBP34_09325.
- (R)-Methylmalonyl-CoA <=> Succinyl-CoA (R00833, EC 5.4.99.2). Catalysed by methylmalonyl-CoA mutase: CBP34_09310.
- 2-Phosphoglycolate => Glycolate. 2-Phosphoglycolate + H2O <=> Glycolate + Orthophosphate (R01334, EC 3.1.3.18). Catalysed by phosphoglycolate phosphatase: CBP34_17670, CBP34_14450.
- Glycolate + Oxygen <=> Glyoxylate + Hydrogen peroxide (R00475, EC 1.1.3.15). Catalysed by glycolate dehydrogenase FAD-binding subunit: CBP34_00865; glycolate dehydrogenase iron-sulfur subunit: CBP34_00875.
- Hydrogen peroxide => Oxygen. 2 Hydrogen peroxide <=> Oxygen + 2 H2O (R00009, EC 1.11.1.6). Catalysed by catalase: CBP34_14520.
- Hydroxypyruvate => D-Glycerate. D-Glycerate + NAD+ <=> Hydroxypyruvate + NADH + H+ (R01388, EC 1.1.1.81). Catalysed by glyoxylate/hydroxypyruvate/2-ketogluconate reductase: CBP34_08095; glyoxylate/hydroxypyruvate reductase: CBP34_16545.
- Hydroxypyruvate => D-Glycerate. D-Glycerate + NADP+ <=> Hydroxypyruvate + NADPH + H+ (R01392, EC 1.1.1.79, 1.1.1.81). Catalysed by glyoxylate/hydroxypyruvate/2-ketogluconate reductase: CBP34_08095; glyoxylate/hydroxypyruvate reductase: CBP34_16545.
- Glycine => Ammonia. Glycine + Tetrahydrofolate + NAD+ <=> 5,10-Methylenetetrahydrofolate + Ammonia + CO2 + NADH + H+ (R01221, EC 1.4.1.27). Catalysed by glycine cleavage system P protein (glycine dehydrogenase): CBP34_10445; dihydrolipoyl dehydrogenase: CBP34_08735, CBP34_10030; glycine cleavage system T protein (aminomethyltransferase): gcvT (CBP34_10435); glycine cleavage system H protein: CBP34_10440.
- Formate <=> CO2. Formate + NAD+ <=> H+ + CO2 + NADH (R00519, EC 1.17.1.9). Catalysed by formate dehydrogenase major subunit: CBP34_04235, CBP34_04265; formate dehydrogenase iron-sulfur subunit: CBP34_04270; formate dehydrogenase subunit gamma: CBP34_04280; formate dehydrogenase beta subunit: CBP34_04230.
- Glycolate <=> Glyoxylate. Glycolate + NADP+ <=> Glyoxylate + NADPH + H+ (R00465, EC 1.1.1.79). Catalysed by glyoxylate/hydroxypyruvate/2-ketogluconate reductase: CBP34_08095; glyoxylate/hydroxypyruvate reductase: CBP34_16545.
- Glycolate => Glyoxylate. Glycolate + Acceptor <=> Glyoxylate + Reduced acceptor (R00476, EC 1.1.99.14). Catalysed by glycolate dehydrogenase FAD-binding subunit: CBP34_00865; glycolate dehydrogenase iron-sulfur subunit: CBP34_00875.
- L-Glutamate => L-Glutamine. ATP + L-Glutamate + Ammonia <=> ADP + Orthophosphate + L-Glutamine (R00253, EC 6.3.1.2). Catalysed by glutamine synthetase: CBP34_13220.
- D-Glycerate <=> 2-Hydroxy-3-oxopropanoate. D-Glycerate + NAD+ <=> 2-Hydroxy-3-oxopropanoate + NADH + H+ (R01745, EC 1.1.1.60). Catalysed by 2-hydroxy-3-oxopropionate reductase: CBP34_14650.
- D-Glycerate <=> 2-Hydroxy-3-oxopropanoate. D-Glycerate + NADP+ <=> 2-Hydroxy-3-oxopropanoate + NADPH + H+ (R01747, EC 1.1.1.60). Catalysed by 2-hydroxy-3-oxopropionate reductase: CBP34_14650.
- D-Glycerate => 2-Phospho-D-glycerate. D-Glycerate + ATP <=> 2-Phospho-D-glycerate + ADP (R08572, EC 2.7.1.165). Catalysed by glycerate 2-kinase: CBP34_10680.
- Acetate => Acetyl-CoA. ATP + Acetate + CoA <=> AMP + Diphosphate + Acetyl-CoA (R00235, EC 6.2.1.1). Catalysed by acetyl-CoA synthetase: CBP34_07435.
- 4-Hydroxy-2-oxoglutarate <=> Pyruvate + Glyoxylate (R00470, EC 4.1.3.42). Catalysed by 2-dehydro-3-deoxyphosphogluconate aldolase / (4S)-4-hydroxy-2-oxoglutarate aldolase: CBP34_03240.
- N-Formylderivatives => Formate. 10-Formyltetrahydrofolate + H2O <=> Formate + Tetrahydrofolate (R00944, EC 3.5.1.10). Catalysed by formyltetrahydrofolate deformylase: CBP34_01745.
- meso-Tartaric acid <=> 2-Hydroxy-3-oxosuccinate. meso-Tartaric acid + NAD+ <=> 2-Hydroxy-3-oxosuccinate + NADH + H+ (R02545, EC 1.1.1.93). Catalysed by tartrate dehydrogenase/decarboxylase / D-malate dehydrogenase: CBP34_07915, CBP34_10675.
- (R,R)-Tartaric acid <=> 2-Hydroxy-3-oxosuccinate. (R,R)-Tartaric acid + NAD+ <=> 2-Hydroxy-3-oxosuccinate + NADH + H+ (R06180, EC 1.1.1.93). Catalysed by tartrate dehydrogenase/decarboxylase / D-malate dehydrogenase: CBP34_07915, CBP34_10675.

The pathway described above: Glyoxylate and dicarboxylate metabolism - Acidovorax carolinensis NA3
KEGG pathway acin00630
Class: Metabolism > Carbohydrate metabolism

[Modules complete in this genome]
- Glyoxylate cycle (M00012)
- Glycine cleavage system (M00621)
